Mergem of draft translated to metanetx (mergem v1.1.0) (natJimenez/eukaryo_methods): sucrose degradation III (sucrose invertase)
Organism: an organism or community that the file does not name
3 reactions and 9 genes.
The model file names no subsystems; reactions are grouped by the subsystem or pathway that their identifiers have in BiGG, VMH, KEGG or MetaCyc, so a group may be only a fragment of its pathway.

1. sucrose α-glucosidase (MNXR146419)
   sucrose + H2O → β-D-fructofuranose + D-glucopyranose  (cytosol)
   Genes: gp_EGW__ZERO____THREE____FOUR____SIX____FIVE______FOUR____SIX______ONE__ or gp_EGW__ZERO____EIGHT____NINE____EIGHT____TWO______FOUR____SIX______ONE__

2. fructokinase (MNXR99652)
   β-D-fructofuranose + ATP → H+ + β-D-fructofuranose 6-phosphate + ADP  (cytosol)
   Genes: gp_EGV__NINE____THREE____SEVEN____EIGHT____FOUR______FOUR____SIX______ONE__ or gp_EGV__NINE____FIVE____EIGHT____SIX____TWO______FOUR____SIX______ONE__ or gp_EGW__ZERO____EIGHT____SIX____TWO____SIX______FOUR____SIX______ONE__ or gp_EGV__NINE____THREE____SEVEN____EIGHT____THREE______FOUR____SIX______ONE__ or gp_EGV__NINE____SIX____THREE____FOUR____ZERO______FOUR____SIX______ONE__ or gp_EGW__ZERO____TWO____FOUR____TWO____ZERO______FOUR____SIX______ONE__ or gp_EGV__NINE____SIX____FOUR____EIGHT____NINE______FOUR____SIX______ONE__

3. glucokinase (MNXR100612)
   D-glucopyranose + ATP → D-glucopyranose 6-phosphate + ADP + H+  (cytosol)
   Genes: gp_EGV__NINE____THREE____SEVEN____EIGHT____FOUR______FOUR____SIX______ONE__ or gp_EGV__NINE____FIVE____EIGHT____SIX____TWO______FOUR____SIX______ONE__ or gp_EGW__ZERO____EIGHT____SIX____TWO____SIX______FOUR____SIX______ONE__ or gp_EGV__NINE____THREE____SEVEN____EIGHT____THREE______FOUR____SIX______ONE__ or gp_EGV__NINE____SIX____THREE____FOUR____ZERO______FOUR____SIX______ONE__ or gp_EGW__ZERO____TWO____FOUR____TWO____ZERO______FOUR____SIX______ONE__ or gp_EGV__NINE____SIX____FOUR____EIGHT____NINE______FOUR____SIX______ONE__

Genes: gp_EGW__ZERO____THREE____FOUR____SIX____FIVE______FOUR____SIX______ONE__, gp_EGW__ZERO____EIGHT____NINE____EIGHT____TWO______FOUR____SIX______ONE__, gp_EGV__NINE____THREE____SEVEN____EIGHT____FOUR______FOUR____SIX______ONE__, gp_EGV__NINE____FIVE____EIGHT____SIX____TWO______FOUR____SIX______ONE__, gp_EGW__ZERO____EIGHT____SIX____TWO____SIX______FOUR____SIX______ONE__, gp_EGV__NINE____THREE____SEVEN____EIGHT____THREE______FOUR____SIX______ONE__, gp_EGV__NINE____SIX____THREE____FOUR____ZERO______FOUR____SIX______ONE__, gp_EGW__ZERO____TWO____FOUR____TWO____ZERO______FOUR____SIX______ONE__, gp_EGV__NINE____SIX____FOUR____EIGHT____NINE______FOUR____SIX______ONE__